Oxidative Phosphorylation in Pantoea dispersa
Subsystem of Pantoea.dispersa_29_model (LanCong07/maize), a genome-scale metabolic model of Pantoea dispersa. It holds 12 reactions and 5 genes.
The model file names no subsystems; reactions are grouped by the subsystem or pathway that their identifiers have in BiGG, VMH, KEGG or MetaCyc, so a group may be only a fragment of its pathway.

1. ATP synthase (four protons for one ATP) (periplasm) (ATPS4rpp), EC 3.6.3.14
   ADP [cytosol] + 4 H+ [periplasm] + Phosphate [cytosol] ⇌ ATP [cytosol] + H2O [cytosol] + 3 H+ [cytosol]

2. Calcium transport via ABC system (CA2abc), EC 3.6.3.8
   ATP [cytosol] + Calcium [extracellular space] + H2O [cytosol] → ADP [cytosol] + Calcium [cytosol] + H+ [cytosol] + Phosphate [cytosol]

3. Cytochrome oxidase bo3 (ubiquinol-8: 4 protons) (periplasm) (CYTBO3_4pp)
   4 H+ [cytosol] + 0.5 O2 [cytosol] + Ubiquinol-8 [cytosol] → H2O [cytosol] + 4 H+ [periplasm] + Ubiquinone-8 [cytosol]

4. Formate dehydrogenase (quinone-8) (periplasm) (FDH4pp)
   Formate [periplasm] + 2 H+ [cytosol] + Ubiquinone-8 [cytosol] → CO2 [periplasm] + H+ [periplasm] + Ubiquinol-8 [cytosol]
   Genes: bin1_fa_16

5. Glucose dehydrogenase (ubiquinone-8 as acceptor) (periplasm) (GLCDpp)
   D-Glucose [periplasm] + H2O [periplasm] + Ubiquinone-8 [cytosol] → D-Gluconate [periplasm] + H+ [periplasm] + Ubiquinol-8 [cytosol]
   Genes: bin1_fa_15

6. NADH dehydrogenase (ubiquinone-8 & 3 protons) (periplasm) (NADH16pp), EC 1.6.5.3
   4 H+ [cytosol] + NADH [cytosol] + Ubiquinone-8 [cytosol] → 3 H+ [periplasm] + NAD+ [cytosol] + Ubiquinol-8 [cytosol]
   Genes: bin1_fa_28

7. NADH dehydrogenase (demethylmenaquinone-8 & 3 protons) (periplasm) (NADH18pp), EC 1.6.5.3
   2-Demethylmenaquinone 8 [cytosol] + 4 H+ [cytosol] + NADH [cytosol] → 2-Demethylmenaquinol 8 [cytosol] + 3 H+ [periplasm] + NAD+ [cytosol]
   Genes: bin1_fa_28

8. Nitrite Reductase (NADH) (NTRIR2x), EC 1.7.1.15, 1.7.1.4
   5 H+ + 3 NADH + Nitrite → 2 H2O + 3 NAD+ + Ammonium  (cytosol)
   Genes: bin1_fa_11 or bin1_fa_14

9. Formate Dehydrogenase (menaquinone-8) (periplasm) (FDH5pp)
   Formate [periplasm] + 2 H+ [cytosol] + Menaquinone 8 [cytosol] → CO2 [periplasm] + H+ [periplasm] + Menaquinol 8 [cytosol]
   Genes: bin1_fa_16

10. Thiosulfate Dehydrogenase menaquinone 8  periplasm (TSULDHpp1)
   2 H+ [periplasm] + Menaquinol 8 [cytosol] + Thiosulfate [periplasm] → Hydrogen sulfide [periplasm] + 2 H+ [cytosol] + Menaquinone 8 [cytosol] + Sulfite [periplasm]

11. NADH dehydrogenase (menaquinone-8 & 3 protons) (periplasm) (NADH17pp), EC 1.6.5.3
   4 H+ [cytosol] + Menaquinone 8 [cytosol] + NADH [cytosol] → 3 H+ [periplasm] + Menaquinol 8 [cytosol] + NAD+ [cytosol]
   Genes: bin1_fa_28

12. Trithionate Reductase (TTONR1pp)
   Menaquinol 8 [cytosol] + Trithionate [periplasm] → 4 H+ [cytosol] + Menaquinone 8 [cytosol] + Sulfite [periplasm] + Thiosulfate [periplasm]

Genes: bin1_fa_16, bin1_fa_15, bin1_fa_28, bin1_fa_11, bin1_fa_14